Sphingolipid metabolism in Ruminococcus flavefaciens 17
Subsystem of Ruminococcus flavefaciens_17 (mohammadrezazargar/cowmunity1.0), a genome-scale metabolic model of Ruminococcus flavefaciens 17. It holds 3 reactions and 5 genes.
The model file names no subsystems; reactions are grouped by the subsystem or pathway that their identifiers have in BiGG, VMH, KEGG or MetaCyc, so a group may be only a fragment of its pathway.

1. beta-D-Galactosyl-1,4-beta-D-glucosylceramide galactohydrolase, EC 3.2.1.23
   H2O + LacCer ⇌ beta D-Galactose + Glucocerebroside  (cytosol_0)
   Genes: fig|1030842.4.peg.907 or fig|1030842.4.peg.389

2. beta-D-Galactosyl-1,4-beta-D-glucosylceramide galactohydrolase, EC 3.2.1.23
   H2O + LacCer ⇌ Galactose + Glucocerebroside  (cytosol_0)
   Genes: fig|1030842.4.peg.907 or fig|1030842.4.peg.389

3. Acylneuraminyl hydrolase, EC 3.2.1.18
   Neu5Ac + Cerebroside ⇌ H2O + GM4  (cytosol_0)
   Genes: fig|1030842.4.peg.7 or fig|1030842.4.peg.694 or fig|1030842.4.peg.434